One subsystem of 283166.5 (emmamglass/PATHGENN), a genome-scale metabolic model of Bartonella henselae str. Houston-1: 9 reactions and 13 genes.
The model file names no subsystems; reactions are grouped by the subsystem or pathway that their identifiers have in BiGG, VMH, KEGG or MetaCyc, so a group may be only a fragment of its pathway.
Identifiers like bhe:BH12440 are KEGG genes, often of other species, which seem to stand in for this genome's matching genes.

1. (S)-2,3,4,5-tetrahydropyridine-2,6-dicarboxylate:NAD(P)+ oxidoreductase, EC 1.3.1.26
   tetrahydrodipicolinate + NAD <-> Dihydrodipicolinate + NADH + H+  (cytosol)
   Genes: bhe:BH12440

2. (S)-2,3,4,5-tetrahydropyridine-2,6-dicarboxylate:NAD(P)+ oxidoreductase, EC 1.3.1.26
   NADP + tetrahydrodipicolinate <-> NADPH + H+ + Dihydrodipicolinate  (cytosol)
   Genes: bhe:BH12440

3. N-Succinyl-LL-2,6-diaminoheptanedioate amidohydrolase, EC 3.5.1.18
   N-Succinyl-L-2,6-diaminopimelate + H2O <-> LL-2,6-Diaminopimelate + Succinate  (cytosol)
   Genes: bhe:BH00520 or ski:D7D50_05400

4. DAPE, EC 5.1.1.7
   LL-2,6-Diaminopimelate <-> meso-2,6-Diaminopimelate  (cytosol)
   Genes: bhe:BH16600

5. Udp-N-Acetylmuramoyl-L-Alanyl-D-Glutamate:(L)-Meso-2,6-Diaminoheptanedioate Gamma-Ligase (Adp-Forming), EC 6.3.2.13
   meso-2,6-Diaminopimelate + UDP-N-acetylmuramoyl-L-alanyl-D-glutamate + ATP -> UDP-N-acetylmuramoyl-L-alanyl-D-gamma-glutamyl-meso-2-6-diaminopimelate + ADP + Phosphate + H+  (cytosol)
   Genes: bhe:BH11290 or dvn:HQ394_11135

6. UDP-N-acetylmuramoyl-L-alanyl-D-glutamyl-meso-2,6-diaminopimeloyl-D-alanyl-D-alanine synthetase, EC 6.3.2.10, 6.3.2.15
   Ala-Ala + UDP-N-acetylmuramoyl-L-alanyl-D-gamma-glutamyl-meso-2-6-diaminopimelate + ATP <-> UDP-N-acetylmuramoyl-L-alanyl-D-glutamyl-6-carboxy-L-lysyl-D-alanyl- D-alanine + ADP + Phosphate + H+  (cytosol)
   Genes: bhe:BH11280 or hmo:HM1_1592 or halk:CUU95_12670 or net:Neut_0908

7. DAP-decarboxylase, EC 4.1.1.20
   H+ + meso-2,6-Diaminopimelate -> L-Lysine + CO2  (cytosol)
   Genes: bhe:BH16170

8. N-Succinyl-L-2,6-Diaminoheptanedioate:2-Oxoglutarate Amino-Transferase, EC 2.6.1.17
   2-Oxoglutarate + N-Succinyl-L-2,6-diaminopimelate <-> N-Succinyl-L-2-amino-6-oxopimelate + L-Glutamate  (cytosol)
   Genes: bhe:BH01090

9. Succinyl-Coa:2,3,4,5-Tetrahydropyridine-2,6-Dicarboxylate N-Succinyltransferase, EC 2.3.1.117
   H2O + Succinyl-CoA + tetrahydrodipicolinate <-> N-Succinyl-L-2-amino-6-oxopimelate + CoA  (cytosol)
   Genes: bhe:BH00720

Subsystem: Lysine biosynthesis